Histidine metabolism in Staphylococcus aureus subsp aureus CGS00
Subsystem of AGORA2 Staphylococcus aureus subsp aureus CGS00, a genome-scale metabolic model of Staphylococcus aureus subsp aureus CGS00, version 2.01. It holds 17 reactions and 16 genes.

reaction | equation | compartment | EC | gene rule | PMID
ATPPRT: ATP phosphoribosyltransferase | ATP + 5-Phospho-alpha-D-ribose 1-diphosphate => Diphosphate + 1-(5-Phosphoribosyl)-ATP | cytosol | 2.4.2.17 | 543538.3.795_2.peg | -
PRATPP: phosphoribosyl-ATP pyrophosphatase | H2O + 1-(5-Phosphoribosyl)-ATP => H+ + Diphosphate + 1-(5-Phosphoribosyl)-AMP | cytosol | 3.6.1.31 | 543538.3.787_5_4.peg | -
PRAMPC: phosphoribosyl-AMP cyclohydrolase | H2O + 1-(5-Phosphoribosyl)-AMP => 1-(5-Phosphoribosyl)-5-[(5-phosphoribosylamino)methylideneamino]imidazole-4-carboxamide | cytosol | 3.5.4.19 | 543538.3.787_5_4.peg | -
PRMICI: 1-(5-phosphoribosyl)-5-[(5-phosphoribosylamino)methylideneamino)imidazole-4-carboxamide isomerase | 1-(5-Phosphoribosyl)-5-[(5-phosphoribosylamino)methylideneamino]imidazole-4-carboxamide <=> 5-[(5-phospho-1-deoxyribulos-1-ylamino)methylideneamino]-1-(5-phosphoribosyl)imidazole-4-carboxamide | cytosol | 5.3.1.16 | 543538.3.789_6.peg | -
IG3PS: Imidazole-glycerol-3-phosphate synthase | L-glutamine + 5-[(5-phospho-1-deoxyribulos-1-ylamino)methylideneamino]-1-(5-phosphoribosyl)imidazole-4-carboxamide => 5-Amino-1-(5-Phospho-D-ribosyl)imidazole-4-carboxamide + D-erythro-1-(Imidazol-4-yl)glycerol 3-phosphate + L-glutamate + H+ | cytosol | 2.4.2.- | 543538.3.790_7.peg | -
IGPDH: imidazoleglycerol-phosphate dehydratase | D-erythro-1-(Imidazol-4-yl)glycerol 3-phosphate => H2O + 3-(Imidazol-4-yl)-2-oxopropyl phosphate | cytosol | 4.2.1.19 | 543538.3.791_8.peg | -
HSTPTr: Histidinol-phosphate aminotransferase (EC 2.6.1.9) | 2-Oxoglutarate + L-Histidinol phosphate <=> L-glutamate + 3-(Imidazol-4-yl)-2-oxopropyl phosphate | cytosol | 2.6.1.9 | CGSSA00_RS21605 and CGSSA00_RS19330 | -
HISTP: histidinol-phosphatase | H2O + L-Histidinol phosphate => L-Histidinol + phosphate | cytosol | 3.1.3.15 | - | -
HISTD: histidinol dehydrogenase | H2O + L-Histidinol + 2 NAD+ => 3 H+ + L-histidine + 2 NADH | cytosol | 1.1.1.23 | 543538.3.793_15.peg | -
HISD: Histidase | L-histidine => Ammonium + Urocanate | cytosol | 4.3.1.3 | CGSSA00_RS19565 | -
URCN: Urocanase | H2O + Urocanate => 4-Imidazolone-5-propanoate | cytosol | 4.2.1.49 | CGSSA00_RS26190 | -
IZPN: Imidazolonepropionase | 4-Imidazolone-5-propanoate + H2O => N-Formimidoyl-L-glutamate + H+ | cytosol | 3.5.2.7 | CGSSA00_RS26185 | -
FGLU: formimidoylglutamase | N-Formimidoyl-L-glutamate + H2O + H+ => Formamide + L-glutamate | cytosol | 3.5.3.8 | CGSSA00_RS26205 | -
HISTDOX: L-histidinol:NAD+ oxidoreductase | L-Histidinol + NAD+ <=> H+ + L-Histidinal + NADH | cytosol | - | CGSSA00_RS19335 | -
HISTLOX: L-histidinal:NAD+ oxidoreductase | H2O + L-Histidinal + NAD+ => 2 H+ + L-histidine + NADH | cytosol | - | CGSSA00_RS19335 | -
IMACTD: Imidazole Acetaldeyde Dehydrogenase | H2O + imidazole-4-acetaldehyde + NAD+ => 2 H+ + imidazol-4-ylacetate + NADH | cytosol | 1.2.1.3 | CGSSA00_RS27150 or CGSSA00_RS27575 | -
INHINDH: iad[c] amidohydrolase | H2O + Indole-3-acetamide => indole-3-acetate + Ammonium | cytosol | 3.5.1.4 | CGSSA00_RS28380 | -

Genes: 543538.3.795_2.peg, CGSSA00_RS26205, CGSSA00_RS19565, 543538.3.793_15.peg, CGSSA00_RS19335, CGSSA00_RS21605, CGSSA00_RS19330, 543538.3.790_7.peg, 543538.3.791_8.peg, CGSSA00_RS27150, CGSSA00_RS27575, CGSSA00_RS28380, CGSSA00_RS26185, 543538.3.787_5_4.peg, 543538.3.789_6.peg, CGSSA00_RS26190